Lactobacillus paracasei subsp. paracasei Lpp122 (Tjmoutinho/Lactobacillus): Atrazine degradation
Organism: Lacticaseibacillus paracasei subsp. paracasei Lpp122
4 reactions and 2 genes.
The model file names no subsystems; reactions are grouped by the subsystem or pathway that their identifiers have in BiGG, VMH, KEGG or MetaCyc, so a group may be only a fragment of its pathway.

- H2O + H+ + Cyromazine <-> NH3 + N-Cyclopropylammeline in the cytosol. rxn04779 (EC 3.5.4.-), encoded by 1256218_._3_._peg_._1197.
- H2O + H+ + N-Cyclopropylammeline <-> NH3 + N-Cyclopropylammelide in the cytosol. rxn04780 (EC 3.5.4.-), encoded by 1256218_._3_._peg_._1197.
- H2O + H+ + N-Cyclopropylammelide <-> Cyanuric acid + Cyclopropylamine in the cytosol. rxn04781 (EC 3.5.4.-), encoded by 1256218_._3_._peg_._1197.
- H2O + Biuret <-> NH3 + Allophanate in the cytosol. biuret amidohydrolase (EC 3.5.1.84), encoded by 1256218_._3_._peg_._508.